bin_2_unicycler (gzampieri/coco_paper): Lipopolysaccharide Biosynthesis / Recycling
Organism: an organism or community that the file does not name
43 reactions and 27 genes.
The model file names no subsystems; reactions are grouped by the subsystem or pathway that their identifiers have in BiGG, VMH, KEGG or MetaCyc, so a group may be only a fragment of its pathway.

- ATP [cytosol] + H2O [cytosol] + KDO(2)-lipid IV(A) [periplasm] → ADP [cytosol] + H+ [cytosol] + Phosphate [cytosol] + KDO(2)-lipid IV(A) [extracellular space]. KDO(2)-lipid IV A transport via ABC system (periplasm to extracellular), encoded by bin_2_unicycler__4_68 or (bin_2_unicycler__2_134 and bin_2_unicycler__2_135 and bin_2_unicycler__37_16) or (bin_2_unicycler__2_134 and bin_2_unicycler__2_135 and bin_2_unicycler__37_16 and bin_2_unicycler__37_17).
- D-Arabinose 5-phosphate + H2O + Phosphoenolpyruvate → 3-Deoxy-D-manno-octulosonate 8-phosphate + Phosphate in the cytosol. 3-deoxy -D-manno-octulosonic -acid 8-phosphate synthase (EC 2.5.1.55), encoded by bin_2_unicycler__1_30.
- H2O + 3-Deoxy-D-manno-octulosonate 8-phosphate → 3-Deoxy-D-manno-2-octulosonate + Phosphate in the cytosol. 3-deoxy-manno-octulosonate-8-phosphatase (EC 3.1.3.45), encoded by bin_2_unicycler__2_137.
- CTP + 3-Deoxy-D-manno-2-octulosonate → CMP-3-deoxy-D-manno-octulosonate + Diphosphate in the cytosol. 3-deoxy-manno-octulosonate cytidylyltransferase (EC 2.7.7.38), encoded by bin_2_unicycler__1_116.
- CMP-3-deoxy-D-manno-octulosonate + 2,3,2'3'-Tetrakis(beta-hydroxymyristoyl)-D-glucosaminyl-1,6-beta-D-glucosamine 1,4'-bisphosphate → CMP + H+ + KDO-lipid IV(A) in the cytosol. 3-deoxy-D-manno-octulosonic acid transferase (EC 2.4.99.12), encoded by bin_2_unicycler__20_4.
- CMP-3-deoxy-D-manno-octulosonate + KDO-lipid IV(A) → CMP + H+ + KDO(2)-lipid IV(A) in the cytosol. 3-deoxy-D-manno-octulosonic acid transferase (EC 2.4.99.13), encoded by bin_2_unicycler__20_4.
- Dodecanoyl-ACP (n-C12:0ACP) + KDO(2)-lipid IV(A) → Acyl carrier protein + KDO(2)-lipid IV(A) with laurate in the cytosol. Endotoxin Synthesis (lauroyl transferase) (EC 2.3.1.241), encoded by bin_2_unicycler__20_2.
- (R)-3-Hydroxytetradecanoyl-[acyl-carrier protein] + UDP-N-acetyl-D-glucosamine ⇌ Acyl carrier protein + UDP-3-O-(3-hydroxytetradecanoyl)-N-acetylglucosamine in the cytosol. UDP-N-acetylglucosamine acyltransferase (EC 2.3.1.129), encoded by bin_2_unicycler__1_199 or bin_2_unicycler__1_23.
- H2O + UDP-3-O-(3-hydroxytetradecanoyl)-N-acetylglucosamine → Acetate + UDP-3-O-(3-hydroxytetradecanoyl)-D-glucosamine in the cytosol. UDP-3-O-acetylglucosamine deacetylase (EC 3.5.1.108), encoded by bin_2_unicycler__2_186.
- (R)-3-Hydroxytetradecanoyl-[acyl-carrier protein] + UDP-3-O-(3-hydroxytetradecanoyl)-D-glucosamine → Acyl carrier protein + H+ + UDP-2,3-bis(3-hydroxytetradecanoyl)glucosamine in the cytosol. UDP-3-O-(3-hydroxymyristoyl)glucosamine acyltransferase (EC 2.3.1.191), encoded by bin_2_unicycler__1_21.
- 2,3-Bis(3-hydroxytetradecanoyl)-beta-D-glucosaminyl 1-phosphate + UDP-2,3-bis(3-hydroxytetradecanoyl)glucosamine → H+ + Lipid A Disaccharide + UDP in the cytosol. Lipid A disaccaride synthase (EC 2.4.1.182), encoded by bin_2_unicycler__1_24.
- ATP + Lipid A Disaccharide → ADP + H+ + 2,3,2'3'-Tetrakis(beta-hydroxymyristoyl)-D-glucosaminyl-1,6-beta-D-glucosamine 1,4'-bisphosphate in the cytosol. Tetraacyldisaccharide 4'kinase (EC 2.7.1.130), encoded by bin_2_unicycler__1_114.
- H2O + UDP-2,3-bis(3-hydroxytetradecanoyl)glucosamine → 2 H+ + 2,3-Bis(3-hydroxytetradecanoyl)-beta-D-glucosaminyl 1-phosphate + UMP in the cytosol. UDP-sugar hydrolase (EC 3.6.1.54), encoded by bin_2_unicycler__6_116.
- KDO(2)-lipid IV(A) with laurate + Myristoyl-ACP (n-C14:0ACP) → Acyl carrier protein + KDO(2)-lipid (A) in the cytosol. Endotoxin Synthesis (myristoyl transferase) (EC 2.3.1.243), no gene assigned.
- ADP-L-glycero-D-manno-heptose + KDO(2)-lipid (A) → ADP + H+ + Heptosyl-kdo2-lipidA in the cytosol. Heptosyltransferase I (LPS core synthesis) (EC 2.4), encoded by bin_2_unicycler__59_3.
- ADP-L-glycero-D-manno-heptose + Heptosyl-kdo2-lipidA → ADP + H+ + Heptosyl-heptosyl-kdo2-lipidA in the cytosol. Heptosyltransferase II (LPS core synthesis) (EC 2), encoded by bin_2_unicycler__2_116.
- Heptosyl-heptosyl-kdo2-lipidA + UDPglucose → H+ + UDP + Glucosyl-heptosyl-heptosyl-kdo2-lipidA in the cytosol. Glucosyltransferase (LPS core synthesis) (glucosyl-(1->4Hep1)-heptosyl-(1->3)-heptosyl-(1->5)-kdo2-lipidA), no gene assigned.
- ADP-L-glycero-D-manno-heptose + Glucosyl-heptosyl-heptosyl-kdo2-lipidA → ADP + H+ + Heptosyl-glucosyl-heptosyl-heptosyl-kdo2-lipidA in the cytosol. Heptosyltransferase (LPS core synthesis) (heptosyl-(1->3Hep2)-glucosyl-(1->4Hep1)-heptosyl-(1->3)-heptosyl-(1->5)-kdo2-lipidA), no gene assigned.
- ATP [cytosol] + H2O [cytosol] + Heptosyl-glucosyl-heptosyl-heptosyl-kdo2-lipidA [cytosol] → ADP [cytosol] + H+ [cytosol] + Phosphate [cytosol] + Heptosyl-glucosyl-heptosyl-heptosyl-kdo2-lipidA [periplasm]. Geobacter metallireucens modelified lipid A transport via ABC system (periplasm), encoded by bin_2_unicycler__1_243.
- Undecaprenyl phosphate-4-amino-4-deoxy-L-arabinose + Heptosyl-glucosyl-heptosyl-heptosyl-kdo2-lipidA → Undecaprenyl phosphate + 4-Amino-4-deoxy-L-arabinose modified core oligosaccharide lipid A (G. metallireducens, variant 1) in the periplasm. 4-amino-4-deoxy-L-arabinotransferase (LPS lipid A modification, periplasmic face of membrane)), no gene assigned.
- ATP [cytosol] + H2O [cytosol] + 4-Amino-4-deoxy-L-arabinose modified core oligosaccharide lipid A (G. metallireducens, variant 1) [periplasm] → ADP [cytosol] + H+ [cytosol] + Phosphate [cytosol] + 4-Amino-4-deoxy-L-arabinose modified core oligosaccharide lipid A (G. metallireducens, variant 1) [extracellular space]. G. metallireducens core lipid A transport via ABC system (periplasm to extracellular), encoded by bin_2_unicycler__4_68.
- Undecaprenyl phosphate [periplasm] → Undecaprenyl phosphate [cytosol]. Undecaprenyl phosphate transport (cytoplasm to periplasm), no gene assigned.
- Undecaprenyl phosphate + UDPgalactose → UMP + Undecaprenyl-diphosphate-galactose in the cytosol. Galactosyltransferase LPS O antigen biosynthesis, no gene assigned.
- DTDP-L-rhamnose + Undecaprenyl-diphosphate-galactose → DTDP + H+ + Undecaprenyl-diphosphate-galactose-rhamnose in the cytosol. Rhamnosyl transferase LPS O antigen biosynthesis, no gene assigned.
- GDP-D-mannose + Undecaprenyl-diphosphate-galactose-rhamnose → GDP + H+ + Undecaprenyl-diphosphate-galactose-rhamnose-mannose in the cytosol. Mannosyl transferase LPS O antigen biosynthesis, no gene assigned.
- Undecaprenyl-diphosphate-galactose-rhamnose-mannose + CDP-abequose → CDP + H+ + Undecaprenyl diphosphate galactose-rhamnose-mannose-abequose in the cytosol. Abequosyl transferase LPS O antigen biosynthesis, no gene assigned.
- ATP [cytosol] + H2O [cytosol] + KDO(2)-lipid (A) [cytosol] → ADP [cytosol] + H+ [cytosol] + Phosphate [cytosol] + KDO(2)-lipid (A) [periplasm]. Lipid A transport via ABC system (periplasm), encoded by bin_2_unicycler__1_243 or bin_2_unicycler__2_110.
- ATP [cytosol] + H2O [cytosol] + KDO(2)-lipid (A) [periplasm] → ADP [cytosol] + H+ [cytosol] + Phosphate [cytosol] + KDO(2)-lipid (A) [extracellular space]. Lipid A transport via ABC system (periplasm to extracellular), encoded by bin_2_unicycler__4_68 or (bin_2_unicycler__2_134 and bin_2_unicycler__2_135 and bin_2_unicycler__37_16) or (bin_2_unicycler__2_134 and bin_2_unicycler__2_135 and bin_2_unicycler__37_16 and bin_2_unicycler__37_17).
- KDO(2)-lipid (A) + Phosphatidylethanolamine (dihexadec-9enoyl, n-C16:1) → 1,2-Diacyl-sn-glycerol (dihexadec-9-enoyl, n-C16:1) + Phosphoethanolamine KDO(2)-lipid (A) in the periplasm. Phosphoethanolamine transferase (c-C16:1), encoded by bin_2_unicycler__49_1.
- ATP [cytosol] + H2O [cytosol] + Phosphoethanolamine KDO(2)-lipid (A) [periplasm] → ADP [cytosol] + H+ [cytosol] + Phosphate [cytosol] + Phosphoethanolamine KDO(2)-lipid (A) [extracellular space]. Phosphoethanolamine lipid A transport via ABC system (periplasm to extracellular), encoded by (bin_2_unicycler__2_134 and bin_2_unicycler__2_135 and bin_2_unicycler__37_16) or (bin_2_unicycler__2_134 and bin_2_unicycler__2_135 and bin_2_unicycler__37_16 and bin_2_unicycler__37_17).
- KDO(2)-lipid (A) + Phosphatidylethanolamine (dioctadec-11-enoyl, n-C18:1) → 1,2-Diacyl-sn-glycerol (dioctadec-11-enoyl, n-C18:1) + Phosphoethanolamine KDO(2)-lipid (A) in the periplasm. Phosphoethanolamine transferase (c-C16:1), encoded by bin_2_unicycler__49_1.
- Cis-hexadec-9-enoyl-[acyl-carrier protein] (n-C16:1) + KDO(2)-lipid IV(A) → Acyl carrier protein + KDO(2)-lipid IV(A) with palmitoleoyl in the cytosol. Endotoxin Synthesis (palmitoleoyl ACP), encoded by bin_2_unicycler__20_2.
- KDO(2)-lipid IV(A) with palmitoleoyl + Myristoyl-ACP (n-C14:0ACP) → Acyl carrier protein + Cold adapted KDO(2)-lipid (A) in the cytosol. Endotoxin Synthesis (myristoyl transferase), no gene assigned.
- ATP [cytosol] + H2O [cytosol] + Cold adapted KDO(2)-lipid (A) [cytosol] → ADP [cytosol] + H+ [cytosol] + Phosphate [cytosol] + Cold adapted KDO(2)-lipid (A) [periplasm]. Lipid (cold) A transport via ABC system (periplasm), encoded by bin_2_unicycler__2_110.
- ATP [cytosol] + H2O [cytosol] + Cold adapted KDO(2)-lipid (A) [periplasm] → ADP [cytosol] + H+ [cytosol] + Phosphate [cytosol] + Cold adapted KDO(2)-lipid (A) [extracellular space]. Cold lipid A transport via ABC system (periplasm to extracellular), encoded by (bin_2_unicycler__2_134 and bin_2_unicycler__2_135 and bin_2_unicycler__37_16) or (bin_2_unicycler__2_134 and bin_2_unicycler__2_135 and bin_2_unicycler__37_16 and bin_2_unicycler__37_17).
- Sedoheptulose 7-phosphate → D-Glycero-D-manno-heptose 7-phosphate in the cytosol. Sedoheptulose 7-phosphate isomerase (EC 5.3.1.28), encoded by bin_2_unicycler__2_166.
- ATP + D-Glycero-D-manno-heptose 7-phosphate → ADP + D-Glycero-D-manno-heptose 1,7-bisphosphate + H+ in the cytosol. D-glycero-D-manno-heptose 7-phosphate kinase, encoded by bin_2_unicycler__20_3 or bin_2_unicycler__2_120 or bin_2_unicycler__5_45.
- D-Glycero-D-manno-heptose 1,7-bisphosphate + H2O → D-Glycero-D-manno-heptose 1-phosphate + Phosphate in the cytosol. D-glycero-D-manno-heptose 1,7-bisphosphate phosphatase, encoded by bin_2_unicycler__2_117.
- ATP + D-Glycero-D-manno-heptose 1-phosphate + H+ → ADP-D-glycero-D-manno-heptose + Diphosphate in the cytosol. D-glycero-D-manno-hepose 1-phosphate adenyltransferase (EC 2.7.7.70), encoded by bin_2_unicycler__20_3 or bin_2_unicycler__2_120 or bin_2_unicycler__5_45.
- ADP-D-glycero-D-manno-heptose → ADP-L-glycero-D-manno-heptose in the cytosol. ADP-D-glycero-D-manno-heptose epimerase (EC 5.1.3.20), no gene assigned.
- NAD+ + UDP-D-glucuronate → CO2 + NADH + UDP-4-keto-pyranose in the cytosol. UDP-glucuronate C-4'' decarboxylase (EC 1.1.1.305), no gene assigned.
- L-Glutamate + UDP-4-keto-pyranose ⇌ 2-Oxoglutarate + Uridine 5''-diphospho-{beta}-4-deoxy-4-amino-L-arabinose in the cytosol. UDP-4''-ketopentose:UDP-4-amino-4-deoxy-L-arabinose aminotransferase (EC 2.6.1.87), no gene assigned.
- Undecaprenyl phosphate-4-amino-4-deoxy-L-arabinose [cytosol] → Undecaprenyl phosphate-4-amino-4-deoxy-L-arabinose [periplasm]. Transport (cytoplasm to periplasm), no gene assigned.

Genes: bin_2_unicycler__2_134, bin_2_unicycler__2_135, bin_2_unicycler__37_16, bin_2_unicycler__37_17, bin_2_unicycler__20_2, bin_2_unicycler__1_243, bin_2_unicycler__4_68, bin_2_unicycler__20_3, bin_2_unicycler__2_120, bin_2_unicycler__5_45, bin_2_unicycler__2_117, bin_2_unicycler__59_3, bin_2_unicycler__2_116, bin_2_unicycler__1_116, bin_2_unicycler__2_137, bin_2_unicycler__1_30, bin_2_unicycler__2_110, bin_2_unicycler__1_24, bin_2_unicycler__20_4, bin_2_unicycler__49_1, bin_2_unicycler__2_166, bin_2_unicycler__1_114, bin_2_unicycler__1_21, bin_2_unicycler__1_199, bin_2_unicycler__1_23, bin_2_unicycler__2_186, bin_2_unicycler__6_116